One subsystem of KBase model GCF_000009825.1, a genome-scale metabolic model of Shouchella clausii KSM-K16: 5 reactions and 6 genes.
The model file names no subsystems; reactions are grouped by the subsystem or pathway that their identifiers have in BiGG, VMH, KEGG or MetaCyc, so a group may be only a fragment of its pathway.

- 3 NADH + 5 H+ + Nitrite → 2 H2O + 3 NAD + NH3 in the cytosol. ammonium-hydroxide:NADP+ oxidoreductase (EC 1.6.6.-, 1.7.1.15, 1.7.1.4), encoded by ABC_RS08515 and ABC_RS08500 and ABC_RS08505.
- H+ + H2CO3 ⇌ H2O + CO2 in the cytosol. carbonate hydro-lyase (carbon-dioxide-forming) (EC 4.2.1.1), encoded by ABC_RS15000 and ABC_RS16535.
- NADH + 2 O2 + 2 NO ⇌ NAD + H+ + 2 Nitrate in the cytosol. nitric oxide, NAD(P)H2:oxygen oxidoreductase (EC 1.14.12.17), encoded by ABC_RS01930.
- NADPH + 2 O2 + 2 NO ⇌ NADP + H+ + 2 Nitrate in the cytosol. nitric oxide, NADPH2:oxygen oxidoreductase (EC 1.14.12.17), encoded by ABC_RS01930.
- 3 NADPH + 5 H+ + Nitrite → 2 H2O + 3 NADP + NH3 in the cytosol. Nitrite reductase (NAD(P)H) (EC 1.7.1.4), encoded by ABC_RS08500 or ABC_RS08505.

Subsystem: Nitrogen metabolism